One subsystem of 34105.52 (emmamglass/Bacterial_Pathogens_GENRE_Database), a genome-scale metabolic model of Streptobacillus moniliformis: 20 reactions and 28 genes.
The model file names no subsystems; reactions are grouped by the subsystem or pathway that their identifiers have in BiGG, VMH, KEGG or MetaCyc, so a group may be only a fragment of its pathway.
Gene identifiers with a prefix, such as ahk:NCTC10172_01115, appear to be sequence matches in KEGG and can belong to other species.

reaction | equation | compartment | EC | gene rule | PMID
L-Lysine:tRNALys ligase (AMP-forming) | L-Lysine + tRNA(Lys) + ATP ⇌ L-Lysyl-tRNA + PPi + AMP | cytosol | 6.1.1.6 | ahk:NCTC10172_01115 or smf:Smon_1034 or sng:SNE_A16900 | -
L-Phenylalanine:tRNA(Ala) ligase (AMP-forming) | L-Phenylalanine + tRNA(Phe) + ATP ⇌ L-Phenylalanyl-tRNA(Phe) + PPi + AMP + H+ | cytosol | 6.1.1.20 | smf:Smon_1255 or smf:Smon_1254 | -
Asparaginyl-Trna Synthetase, Miotchondrial | L-Asparagine + tRNA(Asn) + ATP ⇌ PPi + AMP + H+ + Asn-tRNA(Asn) | cytosol | 6.1.1.22 | smf:Smon_0431 | -
Asp-tRNA(Asn):L-glutamine amido-ligase (ADP-forming) | Asn-tRNA(Asn) + ADP + Phosphate + L-Glutamate + 2 H+ ⇌ Asp-tRNA(Asn) + H2O + ATP + L-Glutamine | cytosol | 6.3.5.6 | smf:Smon_0369 or smf:Smon_0367 or smf:Smon_0368 or ere:EUBREC_1168 | -
Glu-Trna(Gln):L-Glutamine Amido-Ligase(Adp-Forming) | H2O + L-Glutamine + Glu-tRNA(Gln) + ATP ⇌ L-Glutamate + Gln-tRNA(Gln) + ADP + Phosphate + H+ | cytosol | 6.3.5.7 | smf:Smon_0369 or smf:Smon_0367 or smf:Smon_0368 or ere:EUBREC_1168 | -
Aspartyl-tRNA synthetase | L-Aspartate + tRNA(Asp) + ATP ⇌ L-Aspartyl-tRNA(Asp) + PPi + AMP + H+ | cytosol | 6.1.1.12, 6.1.1.23 | smf:Smon_1067 | -
L-Tryptophan -tRNA(Trp) ligase (AMP-forming) | L-Tryptophan + tRNA(Trp) + ATP ⇌ L-Tryptophanyl-tRNA(Trp) + PPi + AMP + H+ | cytosol | 6.1.1.2 | smf:Smon_0405 | -
Isoleucyl-tRNA synthetase | L-Isoleucine + tRNA(Ile) + ATP ⇌ L-Isoleucyl-tRNA(Ile) + PPi + AMP + H+ | cytosol | 6.1.1.5 | smf:Smon_1094 | -
L-Cysteine:tRNA(Cys) ligase (AMP-forming) | tRNA(Cys) + ATP + L-Cysteine ⇌ L-Cysteinyl-tRNA(Cys) + PPi + AMP + H+ | cytosol | 6.1.1.16 | smf:Smon_1000 or smf:Smon_0635 | -
L-Tyrosine:tRNA(Tyr) ligase (AMP-forming) | L-Tyrosine + tRNA(Tyr) + ATP ⇌ L-Tyrosyl-tRNA(Tyr) + PPi + AMP + H+ | cytosol | 6.1.1.1 | smf:Smon_0708 or mbc:MYB_02065 | -
L-Serine:tRNA(Ser) ligase (AMP-forming) | tRNA(Ser) + ATP + L-Serine ⇌ L-Seryl-tRNA(Ser) + PPi + AMP + 2 H+ | cytosol | 6.1.1.11 | smf:Smon_0022 | -
L-Proline:tRNA(Pro) ligase (AMP-forming) | tRNA(Pro) + ATP + L-Proline ⇌ L-Prolyl-tRNA(Pro) + PPi + AMP + 2 H+ | cytosol | 6.1.1.15 | smf:Smon_0325 | -
Glycine:tRNA(Gly) ligase (AMP-forming) | tRNA(Gly) + ATP + Glycine ⇌ Glycyl-tRNA(Gly) + PPi + AMP + H+ | cytosol | 6.1.1.14 | smf:Smon_1092 or smf:Smon_1091 | -
Histidyl-tRNA synthetase | L-Histidine + tRNA(His) + ATP ⇌ L-Histidyl-tRNA(His) + PPi + AMP + H+ | cytosol | 6.1.1.21 | smf:Smon_1068 | -
L-Methionine:tRNAMet ligase (AMP-forming) | tRNA(Met) + ATP + L-Methionine ⇌ PPi + AMP + H+ + L-Methionyl-tRNA | cytosol | 6.1.1.10 | smf:Smon_0988 | -
L-Leucine:tRNA(Leu) ligase (AMP-forming) | L-Leucine + tRNA(Leu) + ATP ⇌ L-Leucyl-tRNA + PPi + AMP + H+ | cytosol | 6.1.1.4 | smf:Smon_0349 | -
Arginyl-tRNA synthetase | tRNA(Arg) + ATP + L-Arginine ⇌ L-Arginyl-tRNA + PPi + AMP + H+ | cytosol | 6.1.1.19 | smf:Smon_0333 | -
L-Valine:tRNAVal ligase (AMP-forming) | L-Valine + tRNA(Val) + ATP ⇌ L-Valyl-tRNA(Val) + PPi + AMP + H+ | cytosol | 6.1.1.9 | smf:Smon_0236 | -
L-Threonine:tRNA(Thr) ligase (AMP-forming) | tRNA(Thr) + ATP + L-Threonine ⇌ L-Threonyl-tRNA(Thr) + PPi + AMP + 2 H+ | cytosol | 6.1.1.3 | smf:Smon_0392 | -
Alanine---Trna Ligase | tRNA(Ala) + ATP + L-Alanine ⇌ L-Alanyl-tRNA + PPi + AMP + H+ | cytosol | 6.1.1.7 | smf:Smon_0418 | -

Genes: smf:Smon_0369, smf:Smon_0367, smf:Smon_0368, ere:EUBREC_1168, ahk:NCTC10172_01115, smf:Smon_1034, sng:SNE_A16900, smf:Smon_1255, smf:Smon_1254, smf:Smon_0431, smf:Smon_1067, smf:Smon_0405, smf:Smon_1094, smf:Smon_1000, smf:Smon_0635, smf:Smon_0708, mbc:MYB_02065, smf:Smon_0022, smf:Smon_0325, smf:Smon_1092, smf:Smon_1091, smf:Smon_1068, smf:Smon_0988, smf:Smon_0349, smf:Smon_0333, smf:Smon_0236, smf:Smon_0392, smf:Smon_0418

Subsystem: Aminoacyl-tRNA biosynthesis